Gut microbiome atlas model msp_0227: Phenylalanine, tyrosine and tryptophan biosynthesis
Organism: [Eubacterium] sp. 36 13 & CAG:86 & RUG185 (metagenomic species pangenome msp_0227)
18 reactions.
The model file names no subsystems; reactions are grouped by the subsystem or pathway that their identifiers have in BiGG, VMH, KEGG or MetaCyc, so a group may be only a fragment of its pathway.

1. L-Serine hydro-lyase (adding indoleglycerol-phosphate), EC 4.2.1.20
   L-Serine + indol => H2O + L-Tryptophan  (cytosol)

2. L-Arogenate hydro-lyase (decarboxylating), EC 4.2.1.51, 4.2.1.91
   H+ + Pretyrosine => H2O + CO2 + L-Phenylalanine  (cytosol)

3. Phosphoenolpyruvate:D-erythrose-4-phosphate, EC 2.5.1.54, 4.1.2.15
   H2O + Phosphoenolpyruvate + D-Erythrose4-phosphate => Phosphate + H+ + DAHP  (cytosol)

4. 2-Dehydro-3-deoxy-D-arabino-heptonate 7-phosphate phosphate-lyase, EC 4.2.3.4, 4.6.1.3
   DAHP => Phosphate + H+ + 5-Dehydroquinate  (cytosol)

5. 3-Dehydroquinate hydro-lyase, EC 4.2.1.10
   5-Dehydroquinate => H2O + 3-Dehydroshikimate  (cytosol)

6. Shikimate:NADP+ 5-oxidoreductase, EC 1.1.1.25, 1.1.1.282
   NADP + Shikimate <=> NADPH + H+ + 3-Dehydroshikimate  (cytosol)

7. (1S,2R)-1-C-(indol-3-yl)glycerol 3-phosphate, EC 4.1.2.8, 4.2.1.20
   Glyceraldehyde3-phosphate + indol => Indoleglycerol phosphate  (cytosol)

8. ATP:shikimate 3-phosphotransferase, EC 2.7.1.71
   ATP + Shikimate => ADP + 3-phosphoshikimate  (cytosol)

9. Phosphoenolpyruvate:3-phosphoshikimate, EC 2.5.1.19
   Phosphoenolpyruvate + 3-phosphoshikimate <=> Phosphate + H+ + 5-O--1-Carboxyvinyl-3-phosphoshikimate  (cytosol)

10. 5-O-(1-Carboxyvinyl)-3-phosphoshikimate phosphate-lyase, EC 4.2.3.5
   5-O--1-Carboxyvinyl-3-phosphoshikimate => Phosphate + H+ + Chorismate  (cytosol)

11. Chorismate pyruvate-lyase (amino-accepting), EC 4.1.3.27
   NH3 + Chorismate => H2O + Pyruvate + H+ + Anthranilate  (cytosol)

12. N-(5-Phospho-D-ribosyl)anthranilate:pyrophosphate, EC 2.4.2.18
   Anthranilate + PRPP => PPi + N-5-phosphoribosyl-anthranilate  (cytosol)

13. N-(5-Phospho-beta-D-ribosyl)anthranilate ketol-isomerase, EC 5.3.1.24
   N-5-phosphoribosyl-anthranilate <=> 1-(2-carboxyphenylamino)-1-deoxyribulose 5-phosphate  (cytosol)

14. 1-(2-Carboxyphenylamino)-1-deoxy-D-ribulose-5-phosphate, EC 4.1.1.48
   H+ + 1-(2-carboxyphenylamino)-1-deoxyribulose 5-phosphate => H2O + CO2 + Indoleglycerol phosphate  (cytosol)

15. Chorismate pyruvate-lyase (amino-accepting), EC 4.1.3.27
   L-Glutamine + Chorismate => Pyruvate + L-Glutamate + H+ + Anthranilate  (cytosol)

16. Chorismate pyruvatemutase, EC 5.4.99.5
   Chorismate => Prephenate  (cytosol)

17. Prephenate hydro-lyase (decarboxylating), EC 4.2.1.51, 4.2.1.91
   H+ + Prephenate => H2O + CO2 + Phenylpyruvate  (cytosol)

18. Prephenate:NAD+ oxidoreductase(decarboxylating), EC 1.3.1.12, 1.3.1.43, 1.3.1.52
   NAD + Prephenate => NADH + CO2 + p-hydroxyphenylpyruvate  (cytosol)